One subsystem of SRR9205656.asm1 (Gibbons-Lab/2021_microbiome_course_data), a genome-scale metabolic model of an organism or community that the file does not name: 6 reactions and 4 genes.
The model file names no subsystems; reactions are grouped by the subsystem or pathway that their identifiers have in BiGG, VMH, KEGG or MetaCyc, so a group may be only a fragment of its pathway.

reaction | equation | compartment | EC | gene rule | PMID
DACL | 4-aminobenzoate-glutamate + H2O + H+ <=> 4-Aminobenzoate + D-Glutamate | cytosol | - | - | -
Dihydropteroate synthase | 2 Amino 4 hydroxy 6 hydroxymethyl 7 8 dihydropteridine + 4-Aminobenzoate => Dihydropteroate + H2O | cytosol | - | k141_114_55 | -
Dihydrofolate:NAD+ oxidoreductase | Folate + H+ + NADH => 7,8-Dihydrofolate + NAD+ | cytosol | 1.5.1.3 | k141_116_214 | -
Dihydroneopterin aldolase | Dihydroneopterin => 2 Amino 4 hydroxy 6 hydroxymethyl 7 8 dihydropteridine + Glycolaldehyde | cytosol | - | k141_52_53 or k141_96_208 | -
5,6,7,8-Tetrahydrofolate:NAD+ oxidoreductase | Folate + 2 H+ + 2 NADH => 2 NAD+ + 5,6,7,8-Tetrahydrofolate | cytosol | 1.5.1.3 | k141_116_214 | -
5,6,7,8-Tetrahydrofolate:NADP+ oxidoreductase | Folate + 2 H+ + 2 NADPH => 2 NADP+ + 5,6,7,8-Tetrahydrofolate | cytosol | 1.5.1.3 | k141_116_214 | -

Genes: k141_116_214, k141_52_53, k141_96_208, k141_114_55

Subsystem: Folate biosynthesis